Lahtvee2016 - Automatically generated model for S. cerevisiae - etoh40_1 (BioModels MODEL1511100003): Alanine and aspartate metabolism
Organism: Saccharomyces cerevisiae
5 reactions.

1. Homocysteine S-methyltransferase 1, EC 2.1.1.10
   S-adenosyl-L-methionine + homocysteine → S-adenosyl-L-homocysteine + L-methionine  (cytosol)

2. Aspartate aminotransferase, mitochondrial, EC 2.6.1.1
   oxaloacetate + L-glutamate ⇌ L-aspartate + 2-oxoglutarate  (mitochondria)

3. Putative mitochondrial carnitine O-acetyltransferase, EC 2.3.1.7
   CoA + O-acetylcarnitine → acetyl-CoA + carnitinium  (mitochondria)

4. Aspartate aminotransferase, cytoplasmic, EC 2.6.1.1
   oxaloacetate + L-glutamate ⇌ L-aspartate + 2-oxoglutarate  (cytosol)

5. Asparagine synthetase [glutamine-hydrolyzing] 1, EC 6.3.5.4
   ATP + L-aspartate + L-glutamine + H2O → AMP + L-asparagine + L-glutamate + diphosphate  (cytosol)